Isoquinoline alkaloid biosynthesis in Candidatus Carsonella ruddii HC isolate Thao2000
Subsystem of Path2Models BMID000000142720, a genome-scale metabolic model of Candidatus Carsonella ruddii HC isolate Thao2000. It holds 2 reactions and 1 gene.
The model assigns no subsystems; reactions are grouped by the KEGG pathway of their KEGG reaction, so a group may be only a fragment of its pathway. Arrows are two-way because the pipeline did not curate directions.

reaction | equation | compartment | EC | gene rule | PMID
L-tyrosine:2-oxoglutarate aminotransferase | 2-oxoglutarate + L-tyrosine zwitterion ⇌ 3-(4-hydroxyphenyl)pyruvate + L-glutamate | intracellular | 2.6.1.1, 2.6.1.5, 2.6.1.57, 2.6.1.9 | A353_RS01060 [A353_076] | -
L-Tyrosine:oxygen oxidoreductase (deaminating) | H(+) + H2O + dioxygen + L-tyrosine zwitterion ⇌ H(+) + NH4(+) + 3-(4-hydroxyphenyl)pyruvate + hydrogen peroxide | intracellular | 1.4.3.2 | A353_RS01060 [A353_076] | -